L_lactis_3A (DriesClose/Validation-PaRMMoSaHN): bisabolene biosynthesis (engineered)
Organism: an organism or community that the file does not name
4 reactions and 2 genes.

1. Isopentenyl-diphosphate delta3-delta2-isomerase (rxn00830_c0), EC 5.3.3.2
   Isopentenyldiphosphate ⇌ DMAPP  (cytosol)
   Genes: EABAIN_02240

2. Dimethylallyl-diphosphate:isopentenyl-diphosphate (rxn01213_c0), EC 2.5.1.1
   Isopentenyldiphosphate + DMAPP ⇌ PPi + H+ + Geranyldiphosphate  (cytosol)
   Genes: EABAIN_04610

3. Geranyl-diphosphate:isopentenyl-diphosphate geranyltrans-transferase (rxn01466_c0), EC 2.5.1.10
   Isopentenyldiphosphate + Geranyldiphosphate → PPi + H+ + Farnesyldiphosphate  (cytosol)
   Genes: EABAIN_04610

4. Isopentenyl phosphate isomerase (rxn13773_c0), EC 5.3.3.2
   Isopentenyl phosphate ⇌ DMAP  (cytosol)
   Genes: EABAIN_02240